KBase model GCF_000504125.1: Fructose and mannose metabolism
Organism: Enterococcus mundtii QU 25
6 reactions and 8 genes.
The model file names no subsystems; reactions are grouped by the subsystem or pathway that their identifiers have in BiGG, VMH, KEGG or MetaCyc, so a group may be only a fragment of its pathway.

reaction | equation | compartment | EC | gene rule | PMID
ATP:D-fructose-1-phosphate 6-phosphotransferase | ATP + D-fructose-1-phosphate <=> ADP + H+ + D-fructose-1,6-bisphosphate | cytosol | 2.7.1.56 | EMQU_RS07905 and EMQU_RS02275 | -
D-sorbitol-6-phosphate:NAD 2-oxidoreductase | NAD + Sorbitol 6-phosphate <=> NADH + H+ + D-fructose-6-phosphate | cytosol | 1.1.1.140 | EMQU_RS09075 | -
D-Fructose 1-phosphate D-glyceraldehyde-3-phosphate-lyase | D-fructose-1-phosphate <=> Glycerone-phosphate + D-Glyceraldehyde | cytosol | 4.1.2.13 | EMQU_RS03510 and EMQU_RS01420 | -
L-Rhamnulose-1-phosphate lactaldehyde-lyase | L-Rhamnulose 1-phosphate <=> Glycerone-phosphate + L-Lactaldehyde | cytosol | 4.1.2.19 | EMQU_RS01775 | -
L-Rhamnose ketol-isomerase | L-Rhamnose <=> L-Rhamnulose | cytosol | 5.3.1.14 | EMQU_RS01780 | -
ATP:L-rhamnulose 1-phosphotransferase | ATP + L-Rhamnulose <=> ADP + H+ + L-Rhamnulose 1-phosphate | cytosol | 2.7.1.5 | EMQU_RS01785 | -

Genes: EMQU_RS07905, EMQU_RS02275, EMQU_RS01785, EMQU_RS09075, EMQU_RS03510, EMQU_RS01420, EMQU_RS01780, EMQU_RS01775